568813.3 (emmamglass/Bacterial_Pathogens_GENRE_Database): Methane metabolism
Organism: Streptococcus suis SC84
7 reactions and 6 genes.
The model file names no subsystems; reactions are grouped by the subsystem or pathway that their identifiers have in BiGG, VMH, KEGG or MetaCyc, so a group may be only a fragment of its pathway.
The model names genes by KEGG entries, such as mhi:Mhar_0798. These are probably homologs, not this organism's own genes.

reaction | equation | compartment | EC | gene rule | PMID
Formylmethanofuran:(acceptor) oxidoreductase | Formylmethanofuran + A + H2O <-> Methanofuran + AH2 + CO2 | cytosol | 1.2.99.5 | mhi:Mhar_0798 | -
rxn07849 | H2O + Formylmethanofuran <-> Formate + Methanofuran | cytosol | 1.2.99.5 | mhi:Mhar_0798 | -
S-FORMYLGLUTATHIONE-HYDROLASE-RXN | S-Formylglutathione + H2O <-> GSH + Formate + H+ | cytosol | 3.1.2.12 | pgi:PG_0425 | -
Fructose-Bisphosphate Aldolase, Putative | Glycerone-phosphate + Glyceraldehyde3-phosphate <-> D-fructose-1,6-bisphosphate | cytosol | 4.1.2.13 | ssb:SSUBM407_0302 | -
Phosphofructokinase | ATP + D-fructose-6-phosphate <-> ADP + H+ + D-fructose-1,6-bisphosphate | cytosol | 2.7.1.11 | ssb:SSUBM407_1320 | -
5,10-methylenetetrahydromethanopterin:glycine hydroxymethyltransferase | H4MPT + L-Serine <-> 5,10-Methylenetetrahydromethanopterin + H2O + Glycine | cytosol | 2.1.2.-, 2.1.2.1 | ssb:SSUBM407_1041 | -
(2S)-Lactyl-2-Diphospho-5'-Guanosine:7,8-Didemethyl-8-Hydroxy-5-Deazariboflavin Lactylphosphotransferase | 7,8-didemethyl-8-hydroxy-5-deazariboflavin + lactyl-(2)-diphospho-(5')-guanosine -> 10-[(2S,3S,4R)-5-{[(1S)-1-carboxylatoethyl phosphonato]oxy}-2,3,4-trihydroxypentyl]-8-hydroxy- 2,4-dioxo-2H,3H,4H,10H-pyrimido[4,5-b]quinolin-3-ide + H+ + GMP | cytosol | 2.7.8.28 | mla:Mlab_0152 | -